reduced_model_S16 (LewisLabUCSD/iCHO3K): STARCH AND SUCROSE METABOLISM
Organism: an organism or community that the file does not name
8 reactions and 8 genes.

1. glycogenin self-glucosylation (GGNG)
   8 udpglucose + tyr-194 of apo-glycogenin protein (primer for glycogen synthesis) => 8 proton + 8 udp c9h11n2o12p2 + primed glycogenin (glycogenin-8[1,4-glc])  (cytosol)
   Genes: (Gyg1 and Gys2) or (Gyg1 and Gys1)

2. glycogen synthase (ggn -> glygn1) (GLGNS1)
   3 udpglucose + primed glycogenin (glycogenin-8[1,4-glc]) => 3 proton + 3 udp c9h11n2o12p2 + glycogen, structure 1 (glycogenin-11[1,4-glc])  (cytosol)
   Genes: (Gyg1 and Gys2) or (Gyg1 and Gys1)

3. 1,4-alpha-glucan branching enzyme (glygn1 -> glygn2) (GLBRAN)
   glycogen, structure 1 (glycogenin-11[1,4-glc]) => glycogen, structure 2 (glycogenin-1,6-{7[1,4-glc], 4[1,4-glc]})  (cytosol)
   Genes: Gbe1

4. Maltodextrin glucosidase (maltotriose), lysosome (MLTG1ly), EC 3.2.1.20
   h2o + maltotriose c18h32o16 => d-glucose + maltose c12h22o11  (lysosome)
   Genes: Gaa

5. alpha-glucosidase, lysosomal (MALTly), EC 3.2.1.20
   h2o + maltose c12h22o11 => 2 d-glucose  (lysosome)
   Genes: Gaa

6. Alpha-Amylase (RE0926E), EC 3.2.1.20, 3.2.1.74
   h2o + maltopentaose => d-glucose + maltotetraose  (extracellular space)
   Genes: LOC100766318 or LOC100767001

7. Alpha-Amylase (RE0915E)
   h2o + maltotetraose => maltotriose c18h32o16 + d-glucose  (extracellular space)
   Genes: LOC100766318 or LOC100767001

8. UDPglucose 6-dehydrogenase (UDPGD), EC 1.1.1.22
   h2o + 2 nicotinamide adenine dinucleotide + udpglucose => 3 proton + 2 nicotinamide adenine dinucleotide - reduced + udp-d-glucuronate  (cytosol)
   Genes: LOC100767827